Cysteine and methionine metabolism in Gardnerella vaginalis
Subsystem of 2702.150 (emmamglass/Gardnerella_Pangenome), a genome-scale metabolic model of Gardnerella vaginalis. It holds 19 reactions and 20 genes.
The model file names no subsystems; reactions are grouped by the subsystem or pathway that their identifiers have in BiGG, VMH, KEGG or MetaCyc, so a group may be only a fragment of its pathway.
Identifiers like gva:HMPREF0424_0663 are KEGG genes, often of other species, which seem to stand in for this genome's matching genes.

1. 3-Mercaptolactate:NAD+ oxidoreductase (rxn02228_c), EC 1.1.1.27
   3-Mercaptolactate + NAD <=> NADH + H+ + Mercaptopyruvate  (cytosol)
   Genes: gva:HMPREF0424_0663

2. CGT (rxn34671_c), EC 2.6.1.1, 2.6.1.3
   Mercaptopyruvate + L-Glutamate <=> 2-Oxoglutarate + L-Cysteine  (cytosol)
   Genes: gva:HMPREF0424_1220

3. L-Cysteate:2-oxoglutarate aminotransferase (rxn33740_c), EC 2.6.1.1
   L-Cysteate + 2-Oxoglutarate <=> 3-Sulfopyruvate + L-Glutamate  (cytosol)
   Genes: gva:HMPREF0424_1220

4. 3-Sulfino-L-Alanine:2-Oxoglutarate Aminotransferase (rxn33295_c), EC 2.6.1.1
   3-Sulfinoalanine + 2-Oxoglutarate <=> 3-Sulfinopyruvate + L-Glutamate  (cytosol)
   Genes: gva:HMPREF0424_1220

5. (R)-2-hydroxyacid:NAD+ oxidoreductase (rxn04934_c), EC 1.1.1.272, 1.1.1.337
   (2R)-3-Sulfolactate + NAD <=> NADH + H+ + 3-Sulfopyruvate  (cytosol)
   Genes: gva:HMPREF0424_0584

6. L-Cysteine Hydrogen-Sulfide-Lyase (Deaminating; Pyruvate-Forming) (rxn00566_c), EC 4.1.99.1, 4.4.1.1, 4.4.1.28
   H2O + L-Cysteine => NH3 + Pyruvate + H+ + H2S  (cytosol)

7. Cysteine Synthase (rxn32343_c), EC 2.5.1.47, 2.5.1.65
   H2S + O-Acetyl-L-serine => Acetate + L-Cysteine  (cytosol)
   Genes: gvg:HMPREF0421_21031 or pfla:Pflav_073950

8. O-Acetyl-L-Homoserine:Hydrogen Sulfide S-(3-Amino-3-Carboxypropyl)Transferase (rxn35281_c), EC 2.5.1.49, 4.2.99.10
   O-Acetyl-L-homoserine + H2S => Acetate + Homocysteine  (cytosol)
   Genes: gva:HMPREF0424_0640

9. 5-Methyltetrahydrofolate:L-homocysteine S-methyltransferase (rxn35345_c), EC 2.1.1.13
   Homocysteine + 5-Methyltetrahydrofolate <=> L-Methionine + Tetrahydrofolate  (cytosol)
   Genes: daa:AKL17_2636

10. Methionine Adenosyltransferase (rxn28979_c), EC 2.5.1.6
   H2O + ATP + L-Methionine => Phosphate + PPi + S-Adenosyl-L-methionine + H+  (cytosol)
   Genes: gva:HMPREF0424_0913 or geq:CG018_04705

11. DNA (cytosine-5-)-methyltransferase (rxn35283_c), EC 2.1.1.37
   DNA cytosine + S-Adenosyl-L-methionine <=> DNA 5-methylcytosine + S-Adenosyl-homocysteine + H+  (cytosol)
   Genes: gva:HMPREF0424_0082 or ank:AnaeK_3948 or gva:HMPREF0424_0535 or mani:DP067_03585

12. S-Adenosyl-L-homocysteine homocysteinylribohydrolase (rxn00143_c), EC 3.2.2.9
   H2O + S-Adenosyl-homocysteine <=> S-Ribosylhomocysteine + Adenine  (cytosol)
   Genes: gva:HMPREF0424_0220

13. 5'-methylthioadenosine nucleosidase (rxn30734_c), EC 3.2.2.16, 3.2.2.9
   5-Methylthioadenosine + H2O <=> 5-Methylthio-D-ribose + Adenine  (cytosol)
   Genes: gva:HMPREF0424_0220

14. S-(5-deoxy-D-ribos-5-yl)-L-homocysteine homocysteine-lyase[(4S)-4,5-dihydroxypentan-2,3-dione-forming] (rxn14169_c), EC 4.4.1.21
   S-Ribosylhomocysteine => N-(3-Oxododecanoyl)homoserine lactone + Homocysteine  (cytosol)
   Genes: gva:HMPREF0424_1054

15. 5-Methyltetrahydropteroyltriglutamate---Homocysteine S-Methyltransferase (rxn35284_c), EC 2.1.1.14
   Homocysteine + 5-Methyltetrahydropteroyltri-L-glutamate => L-Methionine + Tetrahydropteroyltri-L-glutamate  (cytosol)
   Genes: gva:HMPREF0424_0934

16. L-Serine hydro-lyase (deaminating) (rxn00426_c), EC 4.3.1.17
   L-Serine <=> Dehydroalanine + H2O  (cytosol)
   Genes: gva:HMPREF0424_0569

17. Serine Acetyltransferase (rxn27109_c), EC 2.3.1.30
   Acetyl-CoA + L-Serine <=> CoA + O-Acetyl-L-serine  (cytosol)
   Genes: gvh:HMPREF9231_0552 or mpl:Mpal_1220

18. Homoserine O-Succinyltransferase (rxn33981_c), EC 2.3.1.46
   Succinyl-CoA + L-Homoserine => O-Succinyl-L-homoserine + CoA  (cytosol)
   Genes: gva:HMPREF0424_0141

19. Acetyl-CoA:L-homoserine O-acetyltransferase (rxn01303_c), EC 2.3.1.31
   Acetyl-CoA + L-Homoserine => CoA + O-Acetyl-L-homoserine  (cytosol)
   Genes: gva:HMPREF0424_0141

Genes: gva:HMPREF0424_1054, gva:HMPREF0424_1220, gva:HMPREF0424_0663, gva:HMPREF0424_0584, gva:HMPREF0424_0913, geq:CG018_04705, gva:HMPREF0424_0082, ank:AnaeK_3948, gva:HMPREF0424_0535, mani:DP067_03585, gvg:HMPREF0421_21031, pfla:Pflav_073950, daa:AKL17_2636, gva:HMPREF0424_0569, gva:HMPREF0424_0934, gva:HMPREF0424_0220, gvh:HMPREF9231_0552, mpl:Mpal_1220, gva:HMPREF0424_0640, gva:HMPREF0424_0141